One subsystem of Leaf187 (apachecolab/GEM-Generation-Pipeline), a genome-scale metabolic model of an organism or community that the file does not name: 9 reactions and 8 genes.

reaction | equation | compartment | EC | gene rule | PMID
Galactose-6-phosphate isomerase | D-Galactose 6-phosphate ⇌ D-Tagatose 6-phosphate | cytosol | - | - | -
Galactitol-1-phosphate dehydrogenase | Galactitol 1-phosphate + NAD+ ⇌ H+ + NADH + D-Tagatose 6-phosphate | cytosol | 1.1.1.251 | - | -
B-galactosidase | H_2O + Lactose → D-Galactose + D-Glucose | cytosol | 3.2.1.108, 3.2.1.23 | WP_055970129.1 | -
Galactokinase | ATP + D-Galactose ⇌ ADP + Alpha-D-Galactose 1-phosphate + H+ | cytosol | 2.7.1.6 | WP_055970133.1 | -
Galactose 1 phosphate uridylyltransferase | Alpha-D-Galactose 1-phosphate + H+ + UTP ⇌ Diphosphate + UDPgalactose | cytosol | 2.7.7.10, 2.7.7.64 | WP_055970138.1 | -
UDPglucose 4-epimerase | UDPglucose ⇌ UDPgalactose | cytosol | 5.1.3.2 | WP_023469400.1 or WP_035396028.1 or WP_055968326.1 or WP_055970135.1 | -
UDPglucose--hexose-1-phosphate uridylyltransferase | Alpha-D-Galactose 1-phosphate + UDPglucose ⇌ D-Glucose 1-phosphate + UDPgalactose | cytosol | 2.7.7.12 | - | -
UTP-glucose-1-phosphate uridylyltransferase (irreversible) | D-Glucose 1-phosphate + H+ + UTP → Diphosphate + UDPglucose | cytosol | 2.7.7.64, 2.7.7.9 | WP_023469433.1 | -
Tagatose-bisphosphate aldolase | D-Tagatose 1,6-biphosphate ⇌ Dihydroxyacetone phosphate + Glyceraldehyde 3-phosphate | cytosol | 4.1.2.40 | - | -

Subsystem: Galactose metabolism